A KEGG organism pathway
Organism: Achromobacter xylosoxidans NCTC10807 (Prokaryotes > Bacteria > Betaproteobacteria > Achromobacter) (part 1 of 3)
The steps and any description are KEGG's general ones. This genome's genes are matched to them by orthology.

[Reaction sequence 1]
(1) Oxaloacetate + Propanoyl-CoA <=> 2-Methylcitrate. 2-Methylcitrate + CoA <=> Propanoyl-CoA + Oxaloacetate + H2O (R00931, EC 2.3.3.5). Catalysed by 2-methylcitrate synthase: prpC (ERS451415_01524).
(2) 2-Methylcitrate <=> 2-Methyl-trans-aconitate. 2-Methylcitrate <=> 2-Methyl-trans-aconitate + H2O (R11263, EC 4.2.1.117). Catalysed by 2-methylcitrate dehydratase (2-methyl-trans-aconitate forming): acnA (ERS451415_05484).
(3) 2-Methyl-trans-aconitate <=> (Z)-But-2-ene-1,2,3-tricarboxylate (R11264, EC 5.3.3.-). Catalysed by 2-methylaconitate isomerase: mii_2 (ERS451415_05485).
* Alternative to steps 2-3: 2-Methylcitrate <=> (Z)-But-2-ene-1,2,3-tricarboxylate. 2-Methylcitrate <=> (Z)-But-2-ene-1,2,3-tricarboxylate + H2O (R04424, EC 4.2.1.79). Catalysed by 2-methylcitrate dehydratase: prpD (ERS451415_01523).
(4) (Z)-But-2-ene-1,2,3-tricarboxylate <=> (2S,3R)-3-Hydroxybutane-1,2,3-tricarboxylate. (2S,3R)-3-Hydroxybutane-1,2,3-tricarboxylate <=> (Z)-But-2-ene-1,2,3-tricarboxylate + H2O (R04425, EC 4.2.1.99). Catalysed by aconitate hydratase 2 / 2-methylisocitrate dehydratase: acnB (ERS451415_04740); aconitate hydratase A / 2-methylisocitrate dehydratase: citB_1 (ERS451415_04304), citB_2 (ERS451415_05148).
(5) (2S,3R)-3-Hydroxybutane-1,2,3-tricarboxylate <=> Succinate. (2S,3R)-3-Hydroxybutane-1,2,3-tricarboxylate <=> Pyruvate + Succinate (R00409, EC 4.1.3.30). Catalysed by isocitrate/methylisocitrate lyase: aceA (ERS451415_04626); methylisocitrate lyase: prpB (ERS451415_01525).
(6) Succinate <=> Fumarate. Quinone + Succinate <=> Hydroquinone + Fumarate (R02164, EC 1.3.5.1). Catalysed by succinate dehydrogenase flavoprotein subunit: sdhA (ERS451415_01530); succinate dehydrogenase iron-sulfur subunit: sdhB (ERS451415_01531); succinate dehydrogenase cytochrome b subunit: sdhC (ERS451415_01528); succinate dehydrogenase membrane anchor subunit: sdhD (ERS451415_01529).
(7) Fumarate <=> (S)-Malate. (S)-Malate <=> Fumarate + H2O (R01082, EC 4.2.1.2). Catalysed by fumarate hydratase, class I: fumB (ERS451415_00885); fumarate hydratase, class II: fumC (ERS451415_00917).
(8) (S)-Malate <=> Oxaloacetate. (S)-Malate + NAD+ <=> Oxaloacetate + NADH + H+ (R00342, EC 1.1.1.37). Catalysed by malate dehydrogenase: mdh_2 (ERS451415_01526). Alternatively: (S)-Malate + Quinone <=> Oxaloacetate + Hydroquinone (R00361, EC 1.1.5.4). Catalysed by malate dehydrogenase (quinone): mqo (ERS451415_02904).

[Reaction sequence 2]
(1) Nicotinate <=> 6-Hydroxynicotinate. Nicotinate + H2O + 2 Ferricytochrome <=> 6-Hydroxynicotinate + 2 Ferrocytochrome + 2 H+ (R09473, EC 1.17.2.1). Catalysed by nicotinate dehydrogenase subunit A: iorA_1 (ERS451415_03304); nicotinate dehydrogenase subunit B: adhB_1 (ERS451415_03303), ERS451415_03309.
(2) 6-Hydroxynicotinate <=> 2,5-Dihydroxypyridine. 6-Hydroxynicotinate + NADH + Oxygen + H+ <=> 2,5-Dihydroxypyridine + NAD+ + CO2 + H2O (R08764, EC 1.14.13.114). Catalysed by 6-hydroxynicotinate 3-monooxygenase: ERS451415_03305.
(3) 2,5-Dihydroxypyridine <=> N-Formylmaleamic acid. 2,5-Dihydroxypyridine + Oxygen <=> N-Formylmaleamic acid (R09125, EC 1.13.11.9). Catalysed by 2,5-dihydroxypyridine 5,6-dioxygenase: ERS451415_03307.
(4) N-Formylmaleamic acid <=> Maleamate. N-Formylmaleamic acid + H2O <=> Maleamate + Formate (R09126, EC 3.5.1.106). Catalysed by N-formylmaleamate deformylase: fac-dex (ERS451415_03306).
(5) Maleamate <=> Maleic acid. Maleic acid + Ammonia <=> Maleamate + H2O (R03540, EC 3.5.1.107). Catalysed by maleamate amidohydrolase: ERS451415_03308.
(6) Maleic acid <=> Fumarate (R01087, EC 5.2.1.1). Catalysed by maleate isomerase: ERS451415_00390.

[Reaction sequence 3]
(1) L-Aspartate <=> 4-Phospho-L-aspartate. ATP + L-Aspartate <=> ADP + 4-Phospho-L-aspartate (R00480, EC 2.7.2.4). Catalysed by aspartate kinase: lysC (ERS451415_04430).
(2) 4-Phospho-L-aspartate <=> L-Aspartate 4-semialdehyde. L-Aspartate 4-semialdehyde + Orthophosphate + NADP+ <=> 4-Phospho-L-aspartate + NADPH + H+ (R02291, EC 1.2.1.11). Catalysed by aspartate-semialdehyde dehydrogenase: asd (ERS451415_02031).
(3) L-Aspartate 4-semialdehyde <=> L-2,4-Diaminobutanoate. L-Glutamate + L-Aspartate 4-semialdehyde <=> 2-Oxoglutarate + L-2,4-Diaminobutanoate (R06977, EC 2.6.1.76). Catalysed by diaminobutyrate-2-oxoglutarate transaminase: ectB (ERS451415_01955).
(4) L-2,4-Diaminobutanoate <=> N(gamma)-Acetyldiaminobutyrate. L-2,4-Diaminobutanoate + Acetyl-CoA <=> N(gamma)-Acetyldiaminobutyrate + CoA (R06978, EC 2.3.1.178). Catalysed by L-2,4-diaminobutyric acid acetyltransferase: ectA (ERS451415_01954).
(5) N(gamma)-Acetyldiaminobutyrate <=> Ectoine. N(gamma)-Acetyldiaminobutyrate <=> H2O + Ectoine (R06979, EC 4.2.1.108). Catalysed by L-ectoine synthase: ectC (ERS451415_01956).

[Reaction sequence 4]
(1) D-Fructose 6-phosphate + D-Glyceraldehyde 3-phosphate <=> D-Erythrose 4-phosphate + D-Xylulose 5-phosphate (R01067, EC 2.2.1.1). Catalysed by transketolase: dxs_2 (ERS451415_04284), tktB (ERS451415_04285), tktA (ERS451415_04960).
(2) D-Erythrose 4-phosphate + D-Fructose 6-phosphate <=> Sedoheptulose 7-phosphate + D-Glyceraldehyde 3-phosphate. Sedoheptulose 7-phosphate + D-Glyceraldehyde 3-phosphate <=> D-Erythrose 4-phosphate + D-Fructose 6-phosphate (R08575, EC 2.2.1.2). Catalysed by transaldolase: tal (ERS451415_04844).
(3) Sedoheptulose 7-phosphate + D-Glyceraldehyde 3-phosphate <=> D-Ribose 5-phosphate + D-Xylulose 5-phosphate (R01641, EC 2.2.1.1). Catalysed by transketolase: dxs_2, tktB, tktA.
(4) D-Xylulose 5-phosphate <=> D-Ribulose 5-phosphate. D-Ribulose 5-phosphate <=> D-Xylulose 5-phosphate (R01529, EC 5.1.3.1). Catalysed by ribulose-phosphate 3-epimerase: rpe (ERS451415_00368).
(5) D-Ribulose 5-phosphate <=> D-Ribose 5-phosphate. D-Ribose 5-phosphate <=> D-Ribulose 5-phosphate (R01056, EC 5.3.1.6). Catalysed by ribose 5-phosphate isomerase A: rpiA (ERS451415_01886).

[Reaction sequence 5]
(1) Sulfate <=> Adenylyl sulfate. ATP + Sulfate <=> Diphosphate + Adenylyl sulfate (R00529, EC 2.7.7.4). Catalysed by bifunctional enzyme CysN/CysC: cysNC_2 (ERS451415_06043); sulfate adenylyltransferase subunit 1: cysNC_1 (ERS451415_01637); sulfate adenylyltransferase subunit 2: cysD_1 (ERS451415_01636), cysD_2 (ERS451415_06044).
(2) Adenylyl sulfate <=> 3'-Phosphoadenylyl sulfate. ATP + Adenylyl sulfate <=> ADP + 3'-Phosphoadenylyl sulfate (R00509, EC 2.7.1.25). Catalysed by bifunctional enzyme CysN/CysC: cysNC_2.
(3) 3'-Phosphoadenylyl sulfate <=> Sulfite. Thioredoxin + 3'-Phosphoadenylyl sulfate <=> Thioredoxin disulfide + Sulfite + Adenosine 3',5'-bisphosphate (R02021, EC 1.8.4.8). Catalysed by phosphoadenosine phosphosulfate reductase: cysH (ERS451415_01635).
(4) Sulfite <=> Hydrogen sulfide. Hydrogen sulfide + 3 NADP+ + 3 H2O <=> Sulfite + 3 NADPH + 3 H+ (R00858, EC 1.8.1.2). Catalysed by sulfite reductase (NADPH) flavoprotein alpha-component: narB (ERS451415_05209); sulfite reductase (NADPH) hemoprotein beta-component: sir (ERS451415_05668).

[Reaction sequence 6]
(1) Nitrate => Nitrite. Nitrite + Acceptor + H2O <=> Nitrate + Reduced acceptor (R00798, EC 1.7.99.-). Catalysed by nitrate reductase / nitrite oxidoreductase, alpha subunit: narG (ERS451415_03063); nitrate reductase / nitrite oxidoreductase, beta subunit: narH (ERS451415_03062); nitrate reductase gamma subunit: narI (ERS451415_03060); nitrate reductase (cytochrome): napA (ERS451415_02257); nitrate reductase (cytochrome), electron transfer subunit: napB (ERS451415_02256). Alternatively: Nitrate + Hydroquinone <=> Nitrite + Quinone + H2O (R09497, EC 1.7.5.1). Catalysed by nitrate reductase / nitrite oxidoreductase, alpha subunit: narG; nitrate reductase / nitrite oxidoreductase, beta subunit: narH; nitrate reductase gamma subunit: narI. Alternatively: 2 Ferrocytochrome + Nitrate <=> 2 Ferricytochrome + Nitrite + H2O (R03071, EC 1.9.6.1). Catalysed by nitrate reductase (cytochrome): napA.
(2) Nitrite <=> Ammonia. Ammonia + 3 NAD+ + 2 H2O <=> Nitrite + 3 NADH + 3 H+ (R00787, EC 1.7.1.15). Catalysed by nitrite reductase (NADH) large subunit: rubB (ERS451415_05208); nitrite reductase (NADH) small subunit: nirD (ERS451415_05207).

[Reaction sequence 7]
(1) Acetyl-CoA <=> Acetyl phosphate. Acetyl-CoA + Orthophosphate <=> CoA + Acetyl phosphate (R00230, EC 2.3.1.8). Catalysed by phosphate acetyltransferase: pta_1 (ERS451415_03131), pta_2 (ERS451415_04953).
(2) Acetyl phosphate <=> Acetate. ATP + Acetate <=> ADP + Acetyl phosphate (R00315, EC 2.7.2.1). Catalysed by acetate kinase: ackA (ERS451415_04954).

[Reaction sequence 8 (genes listed for only part of it)]
(1) CO2 + D-Ribulose 1,5-bisphosphate <=> 3-Phospho-D-glycerate. Reaction R00024. No gene is listed for this step.
(2) 3-Phospho-D-glycerate <=> 3-Phospho-D-glyceroyl phosphate. ATP + 3-Phospho-D-glycerate <=> ADP + 3-Phospho-D-glyceroyl phosphate (R01512, EC 2.7.2.3). Catalysed by phosphoglycerate kinase: pgk (ERS451415_04958).
(3) 3-Phospho-D-glyceroyl phosphate <=> D-Glyceraldehyde 3-phosphate. D-Glyceraldehyde 3-phosphate + Orthophosphate + NAD+ <=> 3-Phospho-D-glyceroyl phosphate + NADH + H+ (R01061, EC 1.2.1.12). Catalysed by glyceraldehyde 3-phosphate dehydrogenase (phosphorylating): gap1 (ERS451415_04959).
(4) D-Glyceraldehyde 3-phosphate <=> Glycerone phosphate (R01015, EC 5.3.1.1). Catalysed by triosephosphate isomerase (TIM): tpiA (ERS451415_01295).
(5) D-Glyceraldehyde 3-phosphate + Glycerone phosphate <=> D-Fructose 1,6-bisphosphate. D-Fructose 1,6-bisphosphate <=> Glycerone phosphate + D-Glyceraldehyde 3-phosphate (R01068, EC 4.1.2.13). Catalysed by fructose-bisphosphate aldolase, class II: fda (ERS451415_04911).
(6) D-Fructose 1,6-bisphosphate <=> D-Fructose 6-phosphate. D-Fructose 1,6-bisphosphate + H2O <=> D-Fructose 6-phosphate + Orthophosphate (R00762, EC 3.1.3.11). Catalysed by fructose-1,6-bisphosphatase I: fbp (ERS451415_01779).
(7) D-Fructose 6-phosphate + D-Glyceraldehyde 3-phosphate <=> D-Erythrose 4-phosphate + D-Xylulose 5-phosphate. Reaction R01067 (dxs_2, tktB, tktA), as in step 1 of reaction sequence 4.
(8) D-Erythrose 4-phosphate + Glycerone phosphate <=> Sedoheptulose 1,7-bisphosphate. Sedoheptulose 1,7-bisphosphate <=> Glycerone phosphate + D-Erythrose 4-phosphate (R01829, EC 4.1.2.13). Catalysed by fructose-bisphosphate aldolase, class II: fda.
(9) From the product of step 7: D-Erythrose 4-phosphate + D-Fructose 6-phosphate <=> Sedoheptulose 7-phosphate + D-Glyceraldehyde 3-phosphate. Reaction R08575 (tal), as in step 2 of reaction sequence 4.
(10) From the product of step 8: Sedoheptulose 1,7-bisphosphate <=> Sedoheptulose 7-phosphate. Reaction R01845. No gene is listed for this step.
(11) Sedoheptulose 7-phosphate + D-Glyceraldehyde 3-phosphate <=> D-Ribose 5-phosphate + D-Xylulose 5-phosphate. Reaction R01641 (dxs_2, tktB, tktA), as in step 3 of reaction sequence 4.
(12) D-Ribose 5-phosphate <=> D-Ribulose 5-phosphate. Reaction R01056 (rpiA), as in step 5 of reaction sequence 4.
(13) From the product of step 11: D-Xylulose 5-phosphate <=> D-Ribulose 5-phosphate. Reaction R01529 (rpe), as in step 4 of reaction sequence 4.
(14) D-Ribulose 5-phosphate <=> D-Ribulose 1,5-bisphosphate. Reaction R01523. No gene is listed for this step.

[Reaction sequence 9 (genes listed for only part of it)]
(1) Acetyl-CoA <=> Pyruvate. Reaction R01196 or R10866. No gene is listed for this step.
(2) Pyruvate <=> Phosphoenolpyruvate. ATP + Pyruvate + H2O <=> AMP + Phosphoenolpyruvate + Orthophosphate (R00199, EC 2.7.9.2). Catalysed by pyruvate, water dikinase: ppsA_2 (ERS451415_02498).
(3) Phosphoenolpyruvate <=> Oxaloacetate. Orthophosphate + Oxaloacetate <=> H2O + Phosphoenolpyruvate + CO2 (R00345, EC 4.1.1.31). Catalysed by phosphoenolpyruvate carboxylase: ppc (ERS451415_05637).
(4) Oxaloacetate <=> (S)-Malate. Reaction R00342 (mdh_2), as in step 8 of reaction sequence 1.
(5) (S)-Malate <=> Fumarate. Reaction R01082 (fumB, fumC), as in step 7 of reaction sequence 1.
(6) Fumarate <=> Succinate. Reaction R02164 (sdhA, sdhB, sdhC, sdhD), as in step 6 of reaction sequence 1.
(7) Succinate <=> Succinyl-CoA. ATP + Succinate + CoA <=> ADP + Orthophosphate + Succinyl-CoA (R00405, EC 6.2.1.5). Catalysed by succinyl-CoA synthetase alpha subunit: sucD (ERS451415_01752); succinyl-CoA synthetase beta subunit: sucC (ERS451415_01751).
(8) Succinyl-CoA <=> 2-Oxoglutarate. Reaction R01197. No gene is listed for this step.
(9) 2-Oxoglutarate <=> Isocitrate. Isocitrate + NADP+ <=> 2-Oxoglutarate + CO2 + NADPH + H+ (R00267, EC 1.1.1.42). Catalysed by isocitrate dehydrogenase: icd_1 (ERS451415_01224), icd_2 (ERS451415_02963).
(10) Isocitrate <=> cis-Aconitate. Isocitrate <=> cis-Aconitate + H2O (R01900, EC 4.2.1.3). Catalysed by aconitate hydratase: citB_1, citB_2; aconitate hydratase 2 / 2-methylisocitrate dehydratase: acnB.
(11) cis-Aconitate <=> Citrate. Citrate <=> cis-Aconitate + H2O (R01325, EC 4.2.1.3). Catalysed by aconitate hydratase: citB_1, citB_2; aconitate hydratase 2 / 2-methylisocitrate dehydratase: acnB.
(12) Citrate <=> (3S)-Citryl-CoA. Reaction R01322. No gene is listed for this step.
(13) (3S)-Citryl-CoA <=> Oxaloacetate + Acetyl-CoA. Reaction R00354. No gene is listed for this step.

[Reaction sequence 10 (genes listed for only part of it)]
(1) beta-D-Glucose 6-phosphate <=> D-Glucono-1,5-lactone 6-phosphate. Reaction R02736 or R10907. No gene is listed for this step.
(2) D-Glucono-1,5-lactone 6-phosphate <=> 6-Phospho-D-gluconate. D-Glucono-1,5-lactone 6-phosphate + H2O <=> 6-Phospho-D-gluconate (R02035, EC 3.1.1.31). Catalysed by 6-phosphogluconolactonase: ERS451415_04676.
(3) 6-Phospho-D-gluconate <=> D-Ribulose 5-phosphate. Reaction R01528 or R10221. No gene is listed for this step.
(4) D-Ribulose 5-phosphate <=> D-Xylulose 5-phosphate. Reaction R01529 (rpe), as in step 4 of reaction sequence 4.
(5) From the product of step 3: D-Ribulose 5-phosphate <=> D-Ribose 5-phosphate. Reaction R01056 (rpiA), as in step 5 of reaction sequence 4.
(6) D-Ribose 5-phosphate + D-Xylulose 5-phosphate <=> Sedoheptulose 7-phosphate + D-Glyceraldehyde 3-phosphate. Reaction R01641 (dxs_2, tktB, tktA), as in step 3 of reaction sequence 4.
(7) Sedoheptulose 7-phosphate + D-Glyceraldehyde 3-phosphate <=> D-Erythrose 4-phosphate + D-Fructose 6-phosphate. Reaction R08575 (tal), as in step 2 of reaction sequence 4.
(8) D-Erythrose 4-phosphate + D-Xylulose 5-phosphate <=> D-Fructose 6-phosphate + D-Glyceraldehyde 3-phosphate. Reaction R01067 (dxs_2, tktB, tktA), as in step 1 of reaction sequence 4.
(9) D-Fructose 6-phosphate <=> alpha-D-Glucose 6-phosphate. alpha-D-Glucose 6-phosphate <=> D-Fructose 6-phosphate (R13199, EC 5.3.1.9). Catalysed by glucose-6-phosphate isomerase: pgiB (ERS451415_04225), pgi_1 (ERS451415_04351), pgi_2 (ERS451415_05390).
(10) alpha-D-Glucose 6-phosphate <=> beta-D-Glucose 6-phosphate (R02739, EC 5.3.1.9). Catalysed by glucose-6-phosphate isomerase: pgiB, pgi_1, pgi_2.

[Reaction sequence 11 (genes listed for only part of it)]
(1) Phenylacetic acid <=> Phenylacetyl-CoA. ATP + Phenylacetic acid + CoA <=> AMP + Diphosphate + Phenylacetyl-CoA (R02539, EC 6.2.1.30). Catalysed by phenylacetate-CoA ligase: paaK_1 (ERS451415_01656).
(2) Phenylacetyl-CoA <=> 2-(1,2-Epoxy-1,2-dihydrophenyl)acetyl-CoA. Phenylacetyl-CoA + Oxygen + NADPH + H+ <=> 2-(1,2-Epoxy-1,2-dihydrophenyl)acetyl-CoA + H2O + NADP+ (R09838, EC 1.14.13.149). Catalysed by ring-1,2-phenylacetyl-CoA epoxidase subunit PaaA: paaA (ERS451415_01648); ring-1,2-phenylacetyl-CoA epoxidase subunit PaaB: ERS451415_01649; ring-1,2-phenylacetyl-CoA epoxidase subunit PaaC: paaC (ERS451415_01650); ring-1,2-phenylacetyl-CoA epoxidase subunit PaaD: ERS451415_01651; ring-1,2-phenylacetyl-CoA epoxidase subunit PaaE: hmp_1 (ERS451415_01652).
(3) 2-(1,2-Epoxy-1,2-dihydrophenyl)acetyl-CoA <=> 2-Oxepin-2(3H)-ylideneacetyl-CoA (R09837, EC 5.3.3.18). Catalysed by 2-(1,2-epoxy-1,2-dihydrophenyl)acetyl-CoA isomerase: echA8_3 (ERS451415_00900), echA8_4 (ERS451415_01654), echA8_9 (ERS451415_03730), echA8_11 (ERS451415_04763), echA8_14 (ERS451415_04797).
(4) 2-Oxepin-2(3H)-ylideneacetyl-CoA <=> 3-Oxo-5,6-dehydrosuberyl-CoA semialdehyde. Reaction R09836. No gene is listed for this step.
(5) 3-Oxo-5,6-dehydrosuberyl-CoA semialdehyde <=> 3-Oxo-5,6-dehydrosuberyl-CoA. Reaction R09820. No gene is listed for this step.
(6) 3-Oxo-5,6-dehydrosuberyl-CoA <=> 5-Carboxy-2-pentenoyl-CoA. 3-Oxo-5,6-dehydrosuberyl-CoA + CoA <=> 5-Carboxy-2-pentenoyl-CoA + Acetyl-CoA (R09839, EC 2.3.1.223). Catalysed by 2-(1,2-epoxy-1,2-dihydrophenyl)acetyl-CoA isomerase: echA8_3, echA8_4, echA8_9, echA8_11, echA8_14.
(7) 5-Carboxy-2-pentenoyl-CoA <=> (3S)-3-Hydroxyadipyl-CoA. 5-Carboxy-2-pentenoyl-CoA + H2O <=> (3S)-3-Hydroxyadipyl-CoA (R06942, EC 4.2.1.17). Catalysed by enoyl-CoA hydratase: echA8_1 (ERS451415_00397); 3-hydroxyacyl-CoA dehydrogenase / enoyl-CoA hydratase / 3-hydroxybutyryl-CoA epimerase: fadJ_2 (ERS451415_04374).
(8) (3S)-3-Hydroxyadipyl-CoA <=> 3-Oxoadipyl-CoA. (3S)-3-Hydroxyadipyl-CoA + NAD+ <=> 3-Oxoadipyl-CoA + NADH + H+ (R06941, EC 1.1.1.157, 1.1.1.35). Catalysed by 3-hydroxybutyryl-CoA dehydrogenase: paaH_1 (ERS451415_00437), paaH_2 (ERS451415_02261), paaH_3 (ERS451415_04063), paaH_6 (ERS451415_05638); 3-hydroxyacyl-CoA dehydrogenase / enoyl-CoA hydratase / 3-hydroxybutyryl-CoA epimerase: fadJ_2.
(9) 3-Oxoadipyl-CoA <=> Succinyl-CoA. Succinyl-CoA + Acetyl-CoA <=> CoA + 3-Oxoadipyl-CoA (R00829, EC 2.3.1.16, 2.3.1.174). Catalysed by acetyl-CoA acyltransferase: pcaF_1 (ERS451415_03291), pcaF_4 (ERS451415_04377); 3-oxoadipyl-CoA thiolase: pcaF_2 (ERS451415_03922), pcaF_5 (ERS451415_04811).

[Reaction sequence 12]
(1) Nitrate <=> Nitrite. Reaction R00798 (narG, narH, narI, napA, napB), as in step 1 of reaction sequence 6.
* Alternative to step 1: Nitrate => Nitrite. Reaction R03071 (napA), as in step 1 of reaction sequence 6.
(2) Nitrite <=> Nitric oxide. Nitric oxide + H2O + Ferricytochrome c <=> Nitrite + Ferrocytochrome c + H+ (R00783, EC 1.7.2.1). Catalysed by nitrite reductase (NO-forming): nirK (ERS451415_02178). Alternatively: Nitric oxide + H2O + Oxidized azurin <=> Nitrite + Reduced azurin + H+ (R00785, EC 1.7.2.1). Catalysed by nitrite reductase (NO-forming): nirK.
(3) Nitric oxide <=> Nitrous oxide. 2 Nitric oxide + 2 Ferrocytochrome c + 2 H+ <=> Nitrous oxide + 2 Ferricytochrome c + H2O (R00294, EC 1.7.2.5). Catalysed by nitric oxide reductase subunit B: norB_1 (ERS451415_02175).
(4) Nitrous oxide <=> Nitrogen. Nitrogen + 2 Ferricytochrome c + H2O <=> Nitrous oxide + 2 Ferrocytochrome c + 2 H+ (R02804, EC 1.7.2.4). Catalysed by nitrous-oxide reductase: nosZ (ERS451415_04442).

[Reaction sequence 13 (genes listed for only part of it)]
(1) 3,4-Dihydroxyphenylacetate <=> 2-Hydroxy-5-carboxymethylmuconate semialdehyde. 3,4-Dihydroxyphenylacetate + Oxygen <=> 2-Hydroxy-5-carboxymethylmuconate semialdehyde (R03303, EC 1.13.11.15). Catalysed by 3,4-dihydroxyphenylacetate 2,3-dioxygenase: hpcB (ERS451415_03954).
(2) 2-Hydroxy-5-carboxymethylmuconate semialdehyde <=> 5-Carboxymethyl-2-hydroxymuconate. 2-Hydroxy-5-carboxymethylmuconate semialdehyde + NAD+ + H2O <=> 5-Carboxymethyl-2-hydroxymuconate + NADH + H+ (R04418, EC 1.2.1.60). Catalysed by 5-carboxymethyl-2-hydroxymuconic-semialdehyde dehydrogenase: betB (ERS451415_03955).
(3) 5-Carboxymethyl-2-hydroxymuconate <=> 5-Carboxy-2-oxohept-3-enedioate. Reaction R04379. No gene is listed for this step.
(4) 5-Carboxy-2-oxohept-3-enedioate <=> 2-Hydroxyhepta-2,4-dienedioate. 5-Carboxy-2-oxohept-3-enedioate <=> 2-Hydroxyhepta-2,4-dienedioate + CO2 (R04380, EC 4.1.1.68). Catalysed by 5-oxopent-3-ene-1,2,5-tricarboxylate decarboxylase / 2-hydroxyhepta-2,4-diene-1,7-dioate isomerase: hpcE_1 (ERS451415_03956), hpcE_2 (ERS451415_03957).
(5) 2-Hydroxyhepta-2,4-dienedioate <=> 2-Oxohept-3-enedioate. 2-Oxohept-3-enedioate <=> 2-Hydroxyhepta-2,4-dienedioate (R04134, EC 5.3.3.-). Catalysed by 5-oxopent-3-ene-1,2,5-tricarboxylate decarboxylase / 2-hydroxyhepta-2,4-diene-1,7-dioate isomerase: hpcE_1, hpcE_2.

[Reaction sequence 14 (genes listed for only part of it)]
(1) D-Gluconic acid <=> 2-Dehydro-3-deoxy-D-gluconate. Reaction R01538. No gene is listed for this step.
(2) 2-Dehydro-3-deoxy-D-gluconate <=> 2-Dehydro-3-deoxy-6-phospho-D-gluconate. ATP + 2-Dehydro-3-deoxy-D-gluconate <=> ADP + 2-Dehydro-3-deoxy-6-phospho-D-gluconate (R01541, EC 2.7.1.45). Catalysed by 2-dehydro-3-deoxygluconokinase: iolC (ERS451415_00964).
(3) 2-Dehydro-3-deoxy-6-phospho-D-gluconate <=> D-Glyceraldehyde 3-phosphate + Pyruvate (R05605, EC 4.1.2.14). Catalysed by 2-dehydro-3-deoxyphosphogluconate aldolase / (4S)-4-hydroxy-2-oxoglutarate aldolase: dgoA_1 (ERS451415_00963).
(4) D-Glyceraldehyde 3-phosphate <=> 3-Phospho-D-glyceroyl phosphate. Reaction R01061 (gap1), as in step 3 of reaction sequence 8.
(5) 3-Phospho-D-glyceroyl phosphate <=> 3-Phospho-D-glycerate. Reaction R01512 (pgk), as in step 2 of reaction sequence 8.

[Reaction sequence 15 (genes listed for only part of it)]
(1) Catechol <=> cis,cis-Muconate. Reaction R00817. No gene is listed for this step.
(2) cis,cis-Muconate <=> (S)-5-Oxo-2,5-dihydrofuran-2-acetate (R06989, EC 5.5.1.1). Catalysed by muconate cycloisomerase: catB (ERS451415_03028).
(3) (S)-5-Oxo-2,5-dihydrofuran-2-acetate <=> 2-Oxo-2,3-dihydrofuran-5-acetate (R06990, EC 5.3.3.4). Catalysed by muconolactone D-isomerase: catC (ERS451415_05644).
(4) 2-Oxo-2,3-dihydrofuran-5-acetate <=> 3-Oxoadipate. 2-Oxo-2,3-dihydrofuran-5-acetate + H2O <=> 3-Oxoadipate (R02991, EC 3.1.1.24). Catalysed by 3-oxoadipate enol-lactonase: catD_2 (ERS451415_00378), catD_3 (ERS451415_05646).

[Reaction sequence 16 (genes listed for only part of it)]
(1) S,S-Dimethyl-beta-propiothetin <=> 3-(Methylthio)propanoate. Reaction R10333. No gene is listed for this step.
(2) 3-(Methylthio)propanoate <=> 3-(Methylthio)propanoyl-CoA. ATP + 3-(Methylthio)propanoate + CoA <=> AMP + Diphosphate + 3-(Methylthio)propanoyl-CoA (R10820, EC 6.2.1.44). Catalysed by 3-(methylthio)propionyl---CoA ligase: menE (ERS451415_00103), fadD_4 (ERS451415_02171), fadD_10 (ERS451415_04802), fadK_2 (ERS451415_05289).
(3) 3-(Methylthio)propanoyl-CoA <=> 3-(Methylthio)acryloyl-CoA. 3-(Methylthio)propanoyl-CoA + Acceptor <=> 3-(Methylthio)acryloyl-CoA + Reduced acceptor (R11130, EC 1.3.99.41). Catalysed by 3-(methylsulfanyl)propanoyl-CoA dehydrogenase: ERS451415_01629, ERS451415_02170, ERS451415_04796.
(4) 3-(Methylthio)acryloyl-CoA <=> Methanethiol + Acetaldehyde. Reaction R10936. No gene is listed for this step.

[Further reactions]
* Acetyl-CoA <=> Malonyl-CoA. ATP + Acetyl-CoA + HCO3- <=> ADP + Orthophosphate + Malonyl-CoA (R00742, EC 6.4.1.2). Catalysed by acetyl-CoA carboxylase, biotin carboxylase subunit: accC_1 (ERS451415_00214), accC_2 (ERS451415_00635); acetyl-CoA carboxylase carboxyl transferase subunit alpha: accA (ERS451415_04432); acetyl-CoA carboxylase carboxyl transferase subunit beta: accD (ERS451415_01437); acetyl-CoA carboxylase biotin carboxyl carrier protein: accB_1 (ERS451415_00213), accB_2 (ERS451415_00634).
* 3-Hydroxypropionyl-CoA <=> Propenoyl-CoA. 3-Hydroxypropionyl-CoA <=> Propenoyl-CoA + H2O (R03045, EC 4.2.1.17). Catalysed by enoyl-CoA hydratase: echA8_1; 3-hydroxyacyl-CoA dehydrogenase / enoyl-CoA hydratase / 3-hydroxybutyryl-CoA epimerase: fadJ_2.
* Crotonoyl-CoA <=> (S)-3-Hydroxybutanoyl-CoA. (S)-3-Hydroxybutanoyl-CoA <=> Crotonoyl-CoA + H2O (R03026, EC 4.2.1.17). Catalysed by enoyl-CoA hydratase: echA8_1; 3-hydroxyacyl-CoA dehydrogenase / enoyl-CoA hydratase / 3-hydroxybutyryl-CoA epimerase: fadJ_2; enoyl-CoA hydratase: fadB_3 (ERS451415_04813).
* (S)-3-Hydroxybutanoyl-CoA <=> Acetoacetyl-CoA. (S)-3-Hydroxybutanoyl-CoA + NAD+ <=> Acetoacetyl-CoA + NADH + H+ (R01975, EC 1.1.1.35). Catalysed by 3-hydroxyacyl-CoA dehydrogenase / enoyl-CoA hydratase / 3-hydroxybutyryl-CoA epimerase: fadJ_2; 3-hydroxyacyl-CoA dehydrogenase: fadJ_1 (ERS451415_03290), ERS451415_04376, fadB_2 (ERS451415_04812).
* Acetoacetyl-CoA <=> Acetyl-CoA. 2 Acetyl-CoA <=> CoA + Acetoacetyl-CoA (R00238, EC 2.3.1.16, 2.3.1.9). Catalysed by acetyl-CoA C-acetyltransferase: ERS451415_00110, thlA_1 (ERS451415_00117), ERS451415_02304, pcaF_1, pcaF_3 (ERS451415_04106), thlA_2 (ERS451415_04113), phbA (ERS451415_04373), bktB (ERS451415_04665); acetyl-CoA acyltransferase: pcaF_1, pcaF_4.
* 2-Hydroxymuconate semialdehyde <=> 2-Hydroxymuconate. 2-Hydroxymuconate semialdehyde + NAD+ + H2O <=> 2-Hydroxymuconate + NADH + H+ (R02762, EC 1.2.1.85). Catalysed by aminomuconate-semialdehyde/2-hydroxymuconate-6-semialdehyde dehydrogenase: amnC (ERS451415_05308).
* 2-Hydroxymuconate <=> gamma-Oxalocrotonate (R03966, EC 5.3.2.6). Catalysed by 4-oxalocrotonate tautomerase: ERS451415_01684, xylH_2 (ERS451415_04679).
* 2-Hydroxy-5-methyl-cis,cis-muconic semialdehyde <=> 2-Hydroxy-5-methyl-cis,cis-muconate. 2-Hydroxy-5-methyl-cis,cis-muconic semialdehyde + NAD+ + H2O <=> 2-Hydroxy-5-methyl-cis,cis-muconate + NADH + H+ (R05353, EC 1.2.1.85). Catalysed by aminomuconate-semialdehyde/2-hydroxymuconate-6-semialdehyde dehydrogenase: amnC.
* 2-Hydroxy-5-methyl-cis,cis-muconate <=> 2-Oxo-5-methyl-cis-muconate (R05389, EC 5.3.2.6). Catalysed by 4-oxalocrotonate tautomerase: ERS451415_01684, xylH_2.
* Acetoacetyl-CoA <=> (R)-3-Hydroxybutanoyl-CoA. (R)-3-Hydroxybutanoyl-CoA + NADP+ <=> Acetoacetyl-CoA + NADPH + H+ (R01977, EC 1.1.1.36). Catalysed by acetoacetyl-CoA reductase: fabG_7 (ERS451415_01326), fabG_9 (ERS451415_01563), fabG_29 (ERS451415_05454).
* Oxaloacetate + Acetyl-CoA <=> Citrate. Citrate + CoA <=> Acetyl-CoA + H2O + Oxaloacetate (R00351, EC 2.3.3.1, 2.3.3.5). Catalysed by citrate synthase: gltA (ERS451415_01533), citZ_1 (ERS451415_03232), citZ_2 (ERS451415_05507), citZ_3 (ERS451415_05673); 2-methylcitrate synthase: prpC.

Name of this pathway: Microbial metabolism in diverse environments - Achromobacter xylosoxidans NCTC10807
KEGG pathway axx01120
Class: Pathway map
